One subsystem of AGORA2 Acinetobacter sp OIFC021, a genome-scale metabolic model of Acinetobacter sp OIFC021, version 2.01: 20 reactions and 27 genes.

reaction | equation | compartment | EC | gene rule | PMID
aspartate kinase, irreversible | L-aspartate + ATP -> 4-Phospho-L-aspartate + ADP | cytosol | - | 903928.3.2010.peg | -
aspartate-semialdehyde dehydrogenase | L-Aspartate 4-semialdehyde + NADP+ + phosphate <-> 4-Phospho-L-aspartate + H+ + NADPH | cytosol | 1.2.1.11 | 903928.3.3134_2.peg | -
choline dehydrogenase | Choline + NAD+ -> betaine aldehyde + H+ + NADH | cytosol | 1.1.1.-, 1.1.1.1 | ACIN5021_RS23465 | -
betaine-aldehyde dehydrogenase | betaine aldehyde + H2O + NAD+ -> glycine betaine + 2 H+ + NADH | cytosol | 1.2.1.8 | ACIN5021_RS23460 | -
betaine-aldehyde dehydrogenase | betaine aldehyde + H2O + NADP+ -> glycine betaine + 2 H+ + NADPH | cytosol | 1.2.1.8 | ACIN5021_RS23460 | -
glycerate dehydrogenase | H+ + 3-hydroxypyruvate + NADH <-> D-glycerate + NAD+ | cytosol | 1.1.1.29 | ACIN5021_RS08235 | -
Glycerate dehydrogenase (NADP) | H+ + 3-hydroxypyruvate + NADPH <-> D-glycerate + NADP+ | cytosol | 1.1.1.79, 1.1.1.81 | ACIN5021_RS08235 | -
homoserine dehydrogenase (NADH) | L-homoserine + NAD+ <-> L-Aspartate 4-semialdehyde + H+ + NADH | cytosol | 1.1.1.3 | 903928.3.1353.peg or 903928.3.511.peg | -
homoserine dehydrogenase (NADPH) | L-homoserine + NADP+ <-> L-Aspartate 4-semialdehyde + H+ + NADPH | cytosol | 1.1.1.3 | 903928.3.1353.peg or 903928.3.511.peg | -
homoserine kinase | ATP + L-homoserine -> ADP + H+ + O-phosphonato-L-homoserine(2-) | cytosol | 2.7.1.39 | 903928.3.2197_6.peg or 903928.3.2554_6.peg | -
Threonine Synthase | H2O + O-phosphonato-L-homoserine(2-) -> phosphate + L-threonine | cytosol | 4.2.3.1 | 903928.3.510.peg | -
L-Threonine Deaminase | L-threonine -> 2-Oxobutanoate + Ammonium | cytosol | 4.3.1.19 | 903928.3.1790_1.peg or 903928.3.2178_1.peg or 903928.3.2800_2.peg | -
3-Phospho-D-glycerateNAD+ 2-oxidoreductase | 3-Phospho-D-glycerate + NAD+ <-> 3-phosphonatooxypyruvate(3-) + H+ + NADH | cytosol | 1.1.1.95 | 903928.3.1883.peg or 903928.3.2294.peg | -
Phosphoserine Transaminase | 3-phosphonatooxypyruvate(3-) + L-glutamate -> 2-Oxoglutarate + O-Phospho-L-serine | cytosol | 2.6.1.52 | 903928.3.2628_2.peg | -
Phosphoserine Phosphatase (L-Serine) | H2O + O-Phospho-L-serine -> phosphate + L-serine | cytosol | 3.1.3.3 | 903928.3.1049_4.peg or 903928.3.2718_4.peg or 903928.3.3152_4.peg or 903928.3.3440_4.peg | -
Glycine Hydroxymethyltransferase, Reversible | L-serine + 5,6,7,8-Tetrahydrofolate <-> Glycine + H2O + 5,10-Methylenetetrahydrofolate | cytosol | 2.1.2.1 | 903928.3.581.peg | -
glycine-cleavage complex | Glycine + H+ + Lipoylprotein -> S-Aminomethyldihydrolipoylprotein + CO2 | cytosol | 1.4.4.2 | ACIN5021_RS09630 or ACIN5021_RS16290 or ACIN5021_RS0104045 | -
glycine cleavage complex | S-Aminomethyldihydrolipoylprotein + 5,6,7,8-Tetrahydrofolate -> Dihydrolipolprotein + 5,10-Methylenetetrahydrofolate + Ammonium | cytosol | 2.1.2.10 | ACIN5021_RS10965 and unknown gene | -
glycine-cleavage complex | Dihydrolipolprotein + NAD+ -> H+ + Lipoylprotein + NADH | cytosol | 1.8.1.4 | ACIN5021_RS15105 or (ACIN5021_RS10965 and (ACIN5021_RS09630 or ACIN5021_RS16290 or ACIN5021_RS0104045)) or (unknown gene and ACIN5021_RS10965 and unknown gene) | -
d_Serine deaminase | D-serine -> Ammonium + Pyruvate | cytosol | 4.3.1.18 | ACIN5021_RS23240 | -

Genes: 903928.3.3134_2.peg, 903928.3.2010.peg, ACIN5021_RS23460, ACIN5021_RS23465, ACIN5021_RS09630, ACIN5021_RS16290, ACIN5021_RS0104045, ACIN5021_RS10965, ACIN5021_RS15105, 903928.3.581.peg, ACIN5021_RS08235, 903928.3.1353.peg, 903928.3.511.peg, 903928.3.2197_6.peg, 903928.3.2554_6.peg, 903928.3.1883.peg, 903928.3.2294.peg, 903928.3.2628_2.peg, 903928.3.1049_4.peg, 903928.3.2718_4.peg, 903928.3.3152_4.peg, 903928.3.3440_4.peg, ACIN5021_RS23240, 903928.3.1790_1.peg, 903928.3.2178_1.peg, 903928.3.2800_2.peg, 903928.3.510.peg

Subsystem: Glycine, serine, alanine, and threonine metabolism